4-hydroxybenzoate biosynthesis I (eukaryotes) in Isoalcanivorax pacificus
Subsystem of Alcanivorax-pacificus (paromita98/RECONSTRUCTION-OF-GENOME-SCALE-METABOLIC-MODEL), a genome-scale metabolic model of Isoalcanivorax pacificus. It holds 14 reactions and 7 genes.

1. L-Tryptophan:2-oxoglutarate aminotransferase (rxn00483_c0), EC 2.6.1.1, 2.6.1.57, 2.6.1.27
   2-Oxoglutarate + L-Tryptophan ⇌ L-Glutamate + Indolepyruvate  (cytosol)
   Genes: NZ_CP004387_1_2312459_2313628 or NZ_CP004387_1_766804_765707

2. 5-Hydroxy-L-tryptophan:2-oxoglutarate aminotransferase (rxn01947_c0), EC 2.6.1.1, 2.6.1.57, 2.6.1.27
   2-Oxoglutarate + 5-Hydroxy-L-tryptophan ⇌ L-Glutamate + 5-Hydroxyindolepyruvate  (cytosol)
   Genes: NZ_CP004387_1_2312459_2313628 or NZ_CP004387_1_766804_765707

3. Indolelactate:NAD+ oxidoreductase (rxn01447_c0), EC 1.1.1.110, 1.1.1.222
   NAD + Indolelactate ⇌ H+ + NADH + Indolepyruvate  (cytosol)

4. 4-hydroxybenzaldehyde:NAD+ oxidoreductase (rxn00957_c0), EC 1.2.1.28
   H2O + NAD + p-Hydroxybenzaldehyde ⇌ 2 H+ + NADH + 4-Hydroxybenzoate  (cytosol)
   Genes: NZ_CP004387_1_1313383_1312004 or NZ_CP004387_1_1556265_1557752 or NZ_CP004387_1_1605592_1607118 or NZ_CP004387_1_2756613_2758019 or NZ_CP004387_1_773321_771885

5. Phenyllactate:NAD+ oxidoreductase (rxn00997_c0), EC 1.1.1.110, 1.1.1.222
   NAD + PLCT ⇌ H+ + NADH + Phenylpyruvate  (cytosol)

6. Phenyllactate:NADP+ oxidoreductase (rxn00998_c0), EC 1.1.1.110, 1.1.1.222
   NADP + PLCT ⇌ H+ + NADPH + Phenylpyruvate  (cytosol)

7. 4-hydroxyphenyllactate:NAD+ oxidoreductase (rxn02392_c0), EC 1.1.1.110, 1.1.1.222
   NAD + HPL ⇌ H+ + NADH + p-hydroxyphenylpyruvate  (cytosol)

8. (R)-3-(4-hydroxyphenyl)lactate:NAD+ 2-oxidoreductase (rxn02393_c0), EC 1.1.1.110, 1.1.1.222
   NAD + (R)-3-(4-Hydroxyphenyl)lactate ⇌ H+ + NADH + p-hydroxyphenylpyruvate  (cytosol)

9. 4-Hydroxyphenyllactate:NADP+ oxidoreductase (rxn02394_c0), EC 1.1.1.110, 1.1.1.222
   NADP + HPL ⇌ H+ + NADPH + p-hydroxyphenylpyruvate  (cytosol)

10. (R)-3-(4-hydroxyphenyl)lactate:NADP+ 2-oxidoreductase (rxn02395_c0), EC 1.1.1.110, 1.1.1.222
   NADP + (R)-3-(4-Hydroxyphenyl)lactate ⇌ H+ + NADPH + p-hydroxyphenylpyruvate  (cytosol)

11. 3-hydroxybenzaldehyde:NAD+ oxidoreductase (rxn07482_c0), EC 1.2.1.28
   H2O + NAD + 3-Hydroxybenzaldehyde ⇌ 2 H+ + NADH + 3-Hydroxybenzoate  (cytosol)
   Genes: NZ_CP004387_1_1313383_1312004 or NZ_CP004387_1_1556265_1557752 or NZ_CP004387_1_1605592_1607118 or NZ_CP004387_1_2756613_2758019 or NZ_CP004387_1_773321_771885

12. (E)-cinnamoyl-CoA:(R)-phenyllactate CoA-transferase (rxn07603_c0), EC 2.8.3.17
   H+ + PLCT + Cinnamoyl-CoA → (E)-Cinnamate + (R)-Phenyllactyl-CoA  (cytosol)

13. 3-(aryl)acryloyl-CoA:(R)-3-(aryl)lactate CoA-transferase (rxn43343_c0), EC 2.8.3.17
   Indolelactate + (E)-3-(indol-3-yl)acryloyl-CoA ⇌ (R)-3-(indol-3-yl)lactoyl-CoA + (2E)-3-(1H-indol-3-yl)prop-2-enoate  (cytosol)

14. 3-(aryl)acryloyl-CoA:(R)-3-(aryl)lactate CoA-transferase (rxn46948_c0), EC 2.8.3.17
   4-Coumaroyl-CoA + (R)-3-(4-Hydroxyphenyl)lactate ⇌ 4-Coumarate + (2R)-2-hydroxy-3-(4-hydroxyphenyl)propanoyl-CoA  (cytosol)